One subsystem of Gut microbiome atlas model msp_0537, a genome-scale metabolic model of Alistipes sp. An31A & Marseille-P5061 & UBA1813 (metagenomic species pangenome msp_0537): 21 reactions.
The model file names no subsystems; reactions are grouped by the subsystem or pathway that their identifiers have in BiGG, VMH, KEGG or MetaCyc, so a group may be only a fragment of its pathway.

reaction | equation | compartment | EC | gene rule | PMID
Succinyl-CoA:glycine C-succinyl-transferase(decarboxylating) | CoA + L-2-Amino-acetoacetate → Acetyl-CoA + Glycine | cytosol | 2.3.1.29, 2.3.1.37 | - | -
L-Serine:glyoxylate aminotransferase | Glyoxalate + L-Serine ⇌ Glycine + Hydroxypyruvate | cytosol | 2.6.1.45 | - | -
L-Threonine acetaldehyde-lyase | Glycine + Acetaldehyde → L-Threonine | cytosol | 4.1.2.5 | - | -
5,10-Methylenetetrahydrofolate:glycine hydroxymethyltransferase | H2O + Glycine + 5-10-Methylenetetrahydrofolate ⇌ L-Serine + Tetrahydrofolate | cytosol | 2.1.2.1 | - | -
L-serine ammonia-lyase | L-Serine → NH3 + Pyruvate | cytosol | 4.2.1.13, 4.3.1.15, 4.3.1.17, 4.3.1.19 | - | -
L-Serine:pyruvate aminotransferase | Pyruvate + L-Serine ⇌ L-Alanine + Hydroxypyruvate | cytosol | 2.6.1.51 | - | -
L-Serine hydro-lyase (adding indoleglycerol-phosphate) | L-Serine + Indoleglycerol phosphate → H2O + L-Tryptophan + Glyceraldehyde3-phosphate | cytosol | 4.2.1.20 | - | -
CDPdiacylglycerol:L-serine 3-O-phosphatidyltransferase | L-Serine + CDP-diacylglycerol → CMP + H+ + ps_BS | cytosol | 2.7.8.8 | - | -
S-aminomethyldihydrolipoylprotein:(6S)-tetrahydrofolate | Tetrahydrofolate + S-Aminomethyldihydrolipoylprotein ⇌ NH3 + 5-10-Methylenetetrahydrofolate + Dihydrolipolprotein | cytosol | 2.1.2.10 | - | -
dihydrolipoylprotein:NAD+ oxidoreductase | NAD + Dihydrolipolprotein ⇌ NADH + H+ + Lipoylprotein | cytosol | 1.8.1.4 | - | -
glycine:lipoylprotein oxidoreductase (decarboxylating and | Glycine + H+ + Lipoylprotein → CO2 + S-Aminomethyldihydrolipoylprotein | cytosol | 1.4.4.2 | - | -
ATP:L-aspartate 4-phosphotransferase | ATP + L-Aspartate + H+ ⇌ ADP + 4-Phospho-L-aspartate | cytosol | 2.7.2.4 | - | -
L-Aspartate-4-semialdehyde:NADP+ oxidoreductase (phosphorylating) | NADP + Phosphate + L-Aspartate4-semialdehyde ⇌ NADPH + 4-Phospho-L-aspartate | cytosol | 1.2.1.11 | - | -
L-O-Phosphoserine phosphohydrolase | H2O + phosphoserine → Phosphate + L-Serine + H+ | cytosol | 3.1.3.3 | - | -
Sarcosine:oxygen oxidoreductase (demethylating) | H2O + O2 + Sarcosine → H2O2 + Glycine + Formaldehyde | cytosol | 1.5.3.1 | - | -
L-Threonine:NAD+ oxidoreductase | NADH + H+ + L-2-Amino-acetoacetate → NAD + L-Threonine | cytosol | 1.1.1.103 | - | -
L-Homoserine:NADP+ oxidoreductase | NADPH + H+ + L-Aspartate4-semialdehyde → NADP + L-Homoserine | cytosol | 1.1.1.3 | - | -
3-Phosphoserine:2-oxoglutarate aminotransferase | 2-Oxoglutarate + phosphoserine ⇌ L-Glutamate + 3-Phosphonooxypyruvate | cytosol | 2.6.1.52 | - | -
3-Phospho-D-glycerate:NAD+ 2-oxidoreductase | NADH + H+ + 3-Phosphonooxypyruvate → NAD + 3-Phosphoglycerate | cytosol | 1.1.1.95 | - | -
L-Allothreonine acetaldehyde-lyase | L-Allothreonine → Glycine + Acetaldehyde | cytosol | 4.1.2.5 | - | -
L-2,4-diaminobutanoate carboxy-lyase | H+ + L-2,4-Diaminobutyrate → CO2 + 1,3-Propanediamine | cytosol | 4.1.1.86 | - | -

Subsystem: Glycine, serine and threonine metabolism